Valine, leucine and isoleucine degradation in Sinorhizobium meliloti 1021
Subsystem of KBase model GCF_000006965.1, a genome-scale metabolic model of Sinorhizobium meliloti 1021. It holds 25 reactions and 28 genes.
The model file names no subsystems; reactions are grouped by the subsystem or pathway that their identifiers have in BiGG, VMH, KEGG or MetaCyc, so a group may be only a fragment of its pathway.

reaction | equation | compartment | EC | gene rule | PMID
Propanoyl-CoA:carbon-dioxide ligase (ADP-forming) | ATP + Propionyl-CoA + H2CO3 → ADP + Phosphate + H+ + D-methylmalonyl-CoA | cytosol | 6.4.1.3 | SM_b20756 or SM_b20755 | -
Methylmalonyl-CoA epimerase | L-methylmalonyl-CoA ⇌ D-methylmalonyl-CoA | cytosol | 5.1.99.1 | SMc01930 | -
(2S,3S)-3-hydroxy-2-methylbutanoyl-CoA:NAD+ oxidoreductase | NAD + 2-methyl-3-hydroxy-butyryl-CoA ⇌ NADH + H+ + 2-Methylacetoacetyl-CoA | cytosol | 1.1.1.178, 1.1.1.35 | SMc02227 and SMa1452 and SMc01638 | -
acetyl-CoA:propanoyl-CoA 2-C-acetyltransferase | Acetyl-CoA + Propionyl-CoA ⇌ CoA + 2-Methylacetoacetyl-CoA | cytosol | 2.3.1.16, 2.3.1.9 | SMc02228 and SMc00966 and SMa1450 | -
2-methylpropanoyl-CoA:enzyme N6-(dihydrolipoyl)lysine S-(2-methylpropanoyl)transferase | Dihydrolipoamide + Isobutyryl-CoA ⇌ CoA + S-(2-Methylpropionyl)-dihydrolipoamide | cytosol | 2.3.1.168 | SMc03203 and SM_b20019 | -
rxn07431 | Lipoamide + 2-Methyl-1-hydroxypropyl-TPP ⇌ TPP + S-(2-Methylpropionyl)-dihydrolipoamide | cytosol | 1.2.4.4 | SM_b20020 and SMc03202 and SMc03201 | -
rxn07434 | TPP + H+ + 3MOP → CO2 + 2-Methyl-1-hydroxybutyl-TPP | cytosol | 1.2.4.4 | SM_b20020 and SMc03202 and SMc03201 | -
rxn07435 | Lipoamide + 2-Methyl-1-hydroxybutyl-TPP ⇌ TPP + S-(2-Methylbutanoyl)-dihydrolipoamide-E | cytosol | 1.2.4.4 | SM_b20020 and SMc03202 and SMc03201 | -
rxn07433 | Lipoamide + 3-Methyl-1-hydroxybutyl-TPP ⇌ TPP + S-(3-Methylbutanoyl)-dihydrolipoamide-E | cytosol | 1.2.4.4 | SM_b20020 and SMc03202 and SMc03201 | -
rxn07430 | TPP + H+ + 3-Methyl-2-oxobutanoate → CO2 + 2-Methyl-1-hydroxypropyl-TPP | cytosol | 1.2.4.4 | SM_b20020 and SMc03202 and SMc03201 | -
rxn07432 | TPP + H+ + 4MOP ⇌ CO2 + 3-Methyl-1-hydroxybutyl-TPP | cytosol | 1.2.4.4 | SM_b20020 and SMc03202 and SMc03201 | -
3-methylbutanoyl-CoA:enzyme N6-(dihydrolipoyl)lysine S-(3-methylbutanoyl)transferase | Dihydrolipoamide + Isovaleryl-CoA ⇌ CoA + S-(3-Methylbutanoyl)-dihydrolipoamide-E | cytosol | 2.3.1.168 | SMc03203 and SM_b20019 | -
(S)-2-methylbutanoyl-CoA:enzyme N6-(dihydrolipoyl)lysine S-(2-methylbutanoyl)transferase | Dihydrolipoamide + 2-Methylbutyryl-CoA ⇌ CoA + S-(2-Methylbutanoyl)-dihydrolipoamide-E | cytosol | 2.3.1.168 | SMc03203 and SM_b20019 | -
(S)-3-Hydroxy-3-methylglutaryl-CoA hydro-lyase (trans-3-methylglutaconyl-CoA-forming) | HMG-CoA ⇌ H2O + 3-Methylglutaconyl-CoA | cytosol | 4.2.1.18 | SM_b21126 | -
3-Methylcrotonoyl-CoA:carbon-dioxide ligase (ADP-forming) | ATP + H2CO3 + Dimethylacryloyl-CoA ⇌ ADP + Phosphate + H+ + 3-Methylglutaconyl-CoA | cytosol | 6.4.1.4 | SM_b21124 or SM_b21122 | -
L-Isoleucine:2-oxoglutarate aminotransferase | 2-Oxoglutarate + L-Isoleucine ⇌ L-Glutamate + 3MOP | cytosol | 2.6.1.42 | SMc00042 and SMc02896 | -
L-Valine:2-oxoglutarate aminotransferase | 2-Oxoglutarate + L-Valine ⇌ L-Glutamate + 3-Methyl-2-oxobutanoate | cytosol | 2.6.1.42, 2.6.1.6 | SMc00042 and SMc02896 | -
L-Leucine:2-oxoglutarate aminotransferase | 2-Oxoglutarate + L-Leucine ⇌ L-Glutamate + 4MOP | cytosol | 2.6.1.42, 2.6.1.6, 2.6.1.67 | SMc00042 and SMc02896 | -
(S)-3-Hydroxyisobutyryl-CoA hydro-lyase | H2O + Methacrylyl-CoA ⇌ (S)-3-Hydroxyisobutyryl-CoA | cytosol | 4.2.1.17 | SMc01153 or (SMc01669 and SMc00976 and SMc01638) | -
(S)-3-Hydroxyisobutyryl-CoA hydrolase | H2O + (S)-3-Hydroxyisobutyryl-CoA → CoA + H+ + 3-Hydroxyisobutyrate | cytosol | 3.1.2.4 | SM_b20752 | -
(2S,3S)-3-Hydroxy-2-methylbutanoyl-CoA hydro-liase | 2-methyl-3-hydroxy-butyryl-CoA ⇌ H2O + Tiglyl-CoA | cytosol | 4.2.1.17 | (SMc00976 and SMc01669 and SMc01638) or SMc02227 | -
Branched-chain acyl-CoA dehydrogenase | FADH2 + Tiglyl-CoA → FAD + H+ + 2-Methylbutyryl-CoA | cytosol | 1.3.99.12 | SM_b20753 | -
3-Methylbutanoyl-CoA:(acceptor) 2,3-oxidoreductase | FADH2 + Dimethylacryloyl-CoA → FAD + H+ + Isovaleryl-CoA | cytosol | 1.3.8.4, 1.3.99.10, 1.3.99.3 | SM_b21121 | -
L-Alanine:3-oxopropanoate aminotransferase | L-Alanine + 3-Oxo-2-methylpropanoate ⇌ Pyruvate + L-3-Amino-isobutyrate | cytosol | 2.6.1.18 | SMc04388 and SMc01534 | -
(R)-Methylmalonyl-CoA CoA-carbonylmutase | L-methylmalonyl-CoA ⇌ Succinyl-CoA | cytosol | 5.4.99.2 | SM_b20757 | -